Exopolysaccharide biosynthesis - Clostridium botulinum F Langeland
KEGG pathway cbf00543
Organism: Clostridium botulinum F Langeland (Prokaryotes > Bacteria > Clostridia > Clostridium)
Projected from a reference pathway through KEGG orthologs, so not all of it need apply to this organism.
Class: Metabolism > Glycan biosynthesis and metabolism

Genes
- tagO (CLI_0202): UDP-GlcNAc:undecaprenyl-P GlcNAc 1-P transferase [K02851; EC 2.7.8.33, 2.7.8.35]
- CLI_3105: putative alginate O-acetyltransferase AlgI [K19294]
- cysE (CLI_0271): serine O-acetyltransferase [K00640; EC 2.3.1.30]
